Phosphatidylcholine Biosynthesis PC(20:3(5Z,8Z,11Z)/22:5(4Z,7Z,10Z,13Z,16Z)) (SMP0080769, PW081785)

Organism: Bos taurus
Category: Metabolite Pathway / Metabolic
Propagated by homology from SMP0014674

Summary
Phosphatidylcholines (PC) are a class of phospholipids that incorporate a phosphocholine headgroup into a diacylglycerol backbone. They are the most abundant phospholipid in eukaryotic cell membranes and has both structural and signalling roles. In eukaryotes, there exist two phosphatidylcholine biosynthesis pathways: the Kennedy pathway and the methylation pathway. The Kennedy pathway begins with the direct phosphorylation of free choline into phosphocholine followed by conversion into CDP-choline and subsequently phosphatidylcholine. It is the major synthesis route in animals. The methylation pathway involves the 3 successive methylations of phosphatidylethanolamine to form phosphatidylcholine. The first reaction of the Kennedy pathway involves the cytosol-localized enzyme choline/ethanolamine kinase catalyzing the conversion of choline into phosphocholine. Second, choline-phosphate cytidylyltransferase, localized to the endoplasmic reticulum membrane, catalyzes the conversion of phosphocholine to CDP-choline. Last, choline/ethanolaminephosphotransferase catalyzes phosphatidylcholine biosynthesis from CDP-choline. It requires either magnesium or manganese ions as cofactors. A parallel Kennedy pathway forms phosphatidylethanolamine from ethanolamine - the only difference being a different enzyme, ethanolamine-phosphate cytidylyltransferase, catalyzing the second step. Phosphatidylethanolamine is also synthesized from phosphatidylserine in the mitochondrial membrane by phosphatidylserine decarboxylase. Phosphatidylethanolamine funnels into the methylation pathway in which phosphatidylethanolamine N-methyltransferase (PEMT) then catalyzes three sequential N-methylation steps to convert phosphatidylethanolamine to phosphatidylcholine. PEMT uses S-adenosyl-L-methionine as a methyl donor.

Reactions
1. PS(20:3(5Z,8Z,11Z)/22:5(4Z,7Z,10Z,13Z,16Z)) => PE(20:3(5Z,8Z,11Z)/22:5(4Z,7Z,10Z,13Z,16Z)) + Carbon dioxide; enzyme: Phosphatidylserine decarboxylase proenzyme, mitochondrial (PISD)
2. Transport: PE(20:3(5Z,8Z,11Z)/22:5(4Z,7Z,10Z,13Z,16Z)) [Endoplasmic Reticulum Membrane] => PE(20:3(5Z,8Z,11Z)/22:5(4Z,7Z,10Z,13Z,16Z)) [Mitochondrial membrane]
3. Transport: PE(20:3(5Z,8Z,11Z)/22:5(4Z,7Z,10Z,13Z,16Z)) [Mitochondrial Inner Membrane] => PE(20:3(5Z,8Z,11Z)/22:5(4Z,7Z,10Z,13Z,16Z)) [Mitochondrial membrane]
4. PE(20:3(5Z,8Z,11Z)/22:5(4Z,7Z,10Z,13Z,16Z)) + S-Adenosylmethionine => S-Adenosylhomocysteine + PE-NMe(20:3(5Z,8Z,11Z)/22:5(4Z,7Z,10Z,13Z,16Z)); enzyme: Phosphatidylethanolamine N-methyltransferase (PEMT)
5. PE-NMe(20:3(5Z,8Z,11Z)/22:5(4Z,7Z,10Z,13Z,16Z)) + S-Adenosylmethionine => S-Adenosylhomocysteine + PE-NMe2(20:3(5Z,8Z,11Z)/22:5(4Z,7Z,10Z,13Z,16Z)); enzyme: Phosphatidylethanolamine N-methyltransferase (PEMT); EC 2.1.1.71
6. S-Adenosylmethionine + PE-NMe2(20:3(5Z,8Z,11Z)/22:5(4Z,7Z,10Z,13Z,16Z)) => PC(20:3(5Z,8Z,11Z)/22:5(4Z,7Z,10Z,13Z,16Z)) + S-Adenosylhomocysteine; enzyme: Phosphatidylethanolamine N-methyltransferase (PEMT); EC 2.1.1.71
7. Transport: PC(20:3(5Z,8Z,11Z)/22:5(4Z,7Z,10Z,13Z,16Z)) [Endoplasmic Reticulum Membrane] => PC(20:3(5Z,8Z,11Z)/22:5(4Z,7Z,10Z,13Z,16Z)) [Mitochondrial membrane]
8. Ethanolamine + Adenosine triphosphate => Adenosine diphosphate + Hydrogen Ion + O-Phosphoethanolamine; enzyme: Choline kinase alpha (CHKA); EC 2.7.1.82
9. Cytidine triphosphate + O-Phosphoethanolamine => CDP-Ethanolamine + Pyrophosphate; enzyme: Ethanolamine-phosphate cytidylyltransferase (PCYT2); EC 2.7.7.14
10. CDP-Ethanolamine + DG(20:3(5Z,8Z,11Z)/22:5(4Z,7Z,10Z,13Z,16Z)/0:0) => Cytidine monophosphate + PE(20:3(5Z,8Z,11Z)/22:5(4Z,7Z,10Z,13Z,16Z)); enzyme: Ethanolaminephosphotransferase 1 (SELENOI)
11. Choline + Adenosine triphosphate => Adenosine diphosphate + Phosphorylcholine; enzyme: Choline kinase alpha (CHKA)
12. Cytidine triphosphate + Phosphorylcholine => CDP-Choline + Pyrophosphate; enzyme: Ethanolamine-phosphate cytidylyltransferase (PCYT2); EC 2.7.7.15
13. CDP-Choline + DG(20:3(5Z,8Z,11Z)/22:5(4Z,7Z,10Z,13Z,16Z)/0:0) => Cytidine monophosphate + PC(20:3(5Z,8Z,11Z)/22:5(4Z,7Z,10Z,13Z,16Z)) + Hydrogen Ion; enzyme: Ethanolaminephosphotransferase 1 (SELENOI)

Proteins
Phosphatidylethanolamine N-methyltransferase (PEMT, Q7YRH6); Phosphatidylserine decarboxylase proenzyme, mitochondrial (PISD, Q58DH2); Ethanolamine-phosphate cytidylyltransferase (PCYT2, Q5EA75); Choline kinase alpha (CHKA, F1MI39); Ethanolaminephosphotransferase 1 (SELENOI, Q17QM4)

Metabolites
Adenosine diphosphate; Adenosine triphosphate; CDP-Choline; CDP-Ethanolamine; Carbon dioxide; Choline; Cytidine monophosphate; Cytidine triphosphate; DG(20:3(5Z,8Z,11Z)/22:5(4Z,7Z,10Z,13Z,16Z)/0:0); Ethanolamine; Hydrogen Ion; O-Phosphoethanolamine; PC(20:3(5Z,8Z,11Z)/22:5(4Z,7Z,10Z,13Z,16Z)); PE(20:3(5Z,8Z,11Z)/22:5(4Z,7Z,10Z,13Z,16Z)); PE-NMe(20:3(5Z,8Z,11Z)/22:5(4Z,7Z,10Z,13Z,16Z)); PE-NMe2(20:3(5Z,8Z,11Z)/22:5(4Z,7Z,10Z,13Z,16Z)); PS(20:3(5Z,8Z,11Z)/22:5(4Z,7Z,10Z,13Z,16Z)); Phosphorylcholine; Pyrophosphate; S-Adenosylhomocysteine; S-Adenosylmethionine

References
PMID 16305752, PMID 19393038, PMID 6859873